Benzoate degradation - Bdellovibrio sp. ZAP7
KEGG pathway bdz00362
Organism: Bdellovibrio sp. ZAP7 (Prokaryotes > Bacteria > Bdellovibrionota > Bdellovibrio)
Derived from the reference map by orthology, which does not show that the pathway is active here.
Class: Metabolism > Xenobiotics biodegradation and metabolism

Reactions
- Cyclohexane-1-carboxylate => trans-4-Hydroxycyclohexanecarboxylate. Cyclohexane-1-carboxylate + 2 Reduced ferredoxin + Oxygen + 2 H+ <=> trans-4-Hydroxycyclohexanecarboxylate + 2 Oxidized ferredoxin + H2O (R13327, EC 1.14.15.40). Catalysed by ferredoxin, 2Fe-2S: DOM22_19655.
- 2-Hydroxymuconate semialdehyde => 2-Hydroxymuconate. 2-Hydroxymuconate semialdehyde + NAD+ + H2O <=> 2-Hydroxymuconate + NADH + H+ (R02762, EC 1.2.1.85). Catalysed by aminomuconate-semialdehyde/2-hydroxymuconate-6-semialdehyde dehydrogenase: DOM22_02555.
- 3-Oxoadipyl-CoA => Succinyl-CoA + Acetyl-CoA. Succinyl-CoA + Acetyl-CoA <=> CoA + 3-Oxoadipyl-CoA (R00829, EC 2.3.1.16). Catalysed by acetyl-CoA acyltransferase: DOM22_11350.
- 3-Hydroxypimeloyl-CoA => 3-Oxopimeloyl-CoA. 3-Hydroxypimeloyl-CoA + NAD+ <=> 3-Oxopimeloyl-CoA + NADH + H+ (R05305, EC 1.1.1.35). Catalysed by 3-hydroxyacyl-CoA dehydrogenase / enoyl-CoA hydratase / 3-hydroxybutyryl-CoA epimerase: DOM22_11345.
- 3-Oxopimeloyl-CoA => Glutaryl-CoA. 3-Oxopimeloyl-CoA + CoA <=> Glutaryl-CoA + Acetyl-CoA (R05586, EC 2.3.1.16). Catalysed by acetyl-CoA acyltransferase: DOM22_11350.
- Crotonoyl-CoA => (S)-3-Hydroxybutanoyl-CoA. (S)-3-Hydroxybutanoyl-CoA <=> Crotonoyl-CoA + H2O (R03026, EC 4.2.1.17). Catalysed by 3-hydroxyacyl-CoA dehydrogenase / enoyl-CoA hydratase / 3-hydroxybutyryl-CoA epimerase: DOM22_11345.
- (S)-3-Hydroxybutanoyl-CoA => Acetoacetyl-CoA. (S)-3-Hydroxybutanoyl-CoA + NADP+ <=> Acetoacetyl-CoA + NADPH + H+ (R01976, EC 1.1.1.157). Catalysed by 3-hydroxybutyryl-CoA dehydrogenase: DOM22_11190.
- Acetoacetyl-CoA => Acetyl-CoA. 2 Acetyl-CoA <=> CoA + Acetoacetyl-CoA (R00238, EC 2.3.1.16, 2.3.1.9). Catalysed by acetyl-CoA C-acetyltransferase: DOM22_09945, DOM22_16450; acetyl-CoA acyltransferase: DOM22_11350.
